One subsystem of Gut microbiome atlas model msp_0357, a genome-scale metabolic model of [Clostridium] sp. CAG:169 (metagenomic species pangenome msp_0357): 27 reactions.
The model file names no subsystems; reactions are grouped by the subsystem or pathway that their identifiers have in BiGG, VMH, KEGG or MetaCyc, so a group may be only a fragment of its pathway.

1. serine O-acetyltransferase, EC 2.3.1.30
   Acetyl-CoA + L-Serine => CoA + O-Acetyl-L-serine  (cytosol)

2. L-Serine hydro-lyase (deaminating), EC 4.3.1.17
   L-Serine <=> H2O + Dehydroalanine  (cytosol)

3. L-Cysteine L-homocysteine-lyase (deaminating), EC 4.1.99.1, 4.4.1.1, 4.4.1.8
   H2O + L-Cysteine => NH3 + Pyruvate + H2S  (cytosol)

4. L-Cystine Lysteine-lyase (deaminating), EC 4.4.1.1, 4.4.1.8
   H2O + L-Cystine <=> NH3 + Pyruvate + Thiocysteine  (cytosol)

5. O-Acetyl-L-homoserine acetate-lyase (adding methanethiol), EC 2.5.1.49, 4.2.99.8, 4.2.99.10
   H2S + O-Acetyl-L-homoserine => Acetate + H+ + Homocysteine  (cytosol)

6. O-Acetyl-L-homoserine succinate-lyase (adding cysteine), EC 2.5.1.49, 4.2.99.9
   L-Cysteine + O-Acetyl-L-homoserine <=> Acetate + Cystathionine  (cytosol)

7. 5-Methyltetrahydrofolate:L-homocysteine S-methyltransferase, EC 2.1.1.13, 2.1.1.14
   5-Methyltetrahydrofolate + Homocysteine => L-Methionine + Tetrahydrofolate  (cytosol)

8. ATP:L-methione S-adenosyltransferase, EC 2.5.1.6
   H2O + ATP + L-Methionine <=> Phosphate + PPi + S-Adenosyl-L-methionine  (cytosol)

9. S-Adenosyl-L-methionine carboxy-lyase, EC 4.1.1.50
   S-Adenosyl-L-methionine + H+ => CO2 + S-Adenosylmethioninamine  (cytosol)

10. S-Adenosylmethioninamine:putrescine 3-aminopropyltransferase, EC 2.5.1.16
   Putrescine + S-Adenosylmethioninamine => H+ + 5-Methylthioadenosine + Spermidine  (cytosol)

11. Methylthioadenosine methylthioribohydrolase, EC 3.2.2.16, 3.2.2.9
   H2O + 5-Methylthioadenosine <=> Adenine + 5-Methylthio-D-ribose  (cytosol)

12. S-Adenosyl-L-homocysteine homocysteinylribohydrolase, EC 3.2.2.9
   H2O + S-Adenosyl-homocysteine <=> Adenine + S-Ribosylhomocysteine  (cytosol)

13. S-Adenosylmethioninamine:putrescine 3-aminopropyltransferase, EC 2.5.1.16, 2.5.1.22
   Spermidine + S-Adenosylmethioninamine => H+ + 5-Methylthioadenosine + Spermine  (cytosol)

14. S-Adenosyl-L-methionine:DNA (cytosine-5-)-methyltransferase, EC 2.1.1.37
   S-Adenosyl-L-methionine + DNA cytosine => S-Adenosyl-homocysteine + H+ + DNA 5-methylcytosine  (cytosol)

15. L-Methionine methanethiol-lyase (deaminating), EC 4.4.1.11
   H2O + L-Methionine <=> NH3 + 2-Oxobutyrate + MTTL  (cytosol)

16. O-Succinyl-L-homoserine succinate-lyase (adding cysteine), EC 2.5.1.48, 4.2.99.9, 2.5.1.-
   H2S + O-Succinyl-L-homoserine => Succinate + H+ + Homocysteine  (cytosol)

17. L-Cysteine:oxygen oxidoreductase, EC 1.13.11.20
   O2 + L-Cysteine => H+ + 3-Sulfinoalanine  (cytosol)

18. Acetyl-CoA:L-homoserine O-acetyltransferase, EC 2.3.1.31
   Acetyl-CoA + L-Homoserine => CoA + O-Acetyl-L-homoserine  (cytosol)

19. O-Acetyl-L-homoserine acetate-lyase (adding methanethiol), EC 2.5.1.49
   H2S2O3 + O-Acetyl-L-homoserine + trdrd => Acetate + Sulfite + Homocysteine + trdox  (cytosol)

20. Succinyl-CoA:L-homoserine O-succinyltransferase, EC 2.3.1.46
   Succinyl-CoA + L-Homoserine => CoA + O-Succinyl-L-homoserine  (cytosol)

21. O-Succinyl-L-homoserine succinate-lyase (adding cysteine), EC 2.5.1.48, 4.2.99.9
   H2O + O-Succinyl-L-homoserine => NH3 + Succinate + H+ + 2-Oxobutyrate  (cytosol)

22. D-Cysteine sulfide-lyase (deaminating), EC 4.4.1.15
   H2O + D-Cysteine => NH3 + Pyruvate + H2S  (cytosol)

23. L-methionine:oxidized-thioredoxin S-oxidoreductase, EC 1.8.4.13, 1.8.4.14
   L-Methionine S-oxide + trdrd => H2O + L-Methionine + trdox  (cytosol)

24. L-cysteate bisulfite-lyase (deaminating), EC 4.4.1.25
   H2O + L-Cysteate => NH3 + Pyruvate + Sulfite  (cytosol)

25. L-Cysteine:2-oxoglutarate aminotransferase, EC 2.6.1.3, 2.6.1.1
   2-Oxoglutarate + L-Cysteine <=> L-Glutamate + Mercaptopyruvate  (cytosol)

26. L-Cysteate:2-oxoglutarate aminotransferase, EC 2.6.1.1
   2-Oxoglutarate + L-Cysteate <=> L-Glutamate + 3-Sulfopyruvate  (cytosol)

27. 3-Sulfino-L-alanine:2-oxoglutarate aminotransferase, EC 2.6.1.1
   L-Glutamate + 3-Sulfinopyruvate => 2-Oxoglutarate + 3-Sulfinoalanine  (cytosol)

Subsystem: Cysteine and methionine metabolism